One subsystem of SRR9206082.asm1 (Gibbons-Lab/2021_microbiome_course_data), a genome-scale metabolic model of an organism or community that the file does not name: 11 reactions and 8 genes.
The model file names no subsystems; reactions are grouped by the subsystem or pathway that their identifiers have in BiGG, VMH, KEGG or MetaCyc, so a group may be only a fragment of its pathway.

reaction | equation | compartment | EC | gene rule | PMID
Murein D,D-carboxypeptidase (murein5p3p) (periplasm) | H2O + Two linked disacharide pentapeptide and tripeptide murein units (uncrosslinked, middle of chain) → D-Alanine + Two linked disacharide tetrapeptide and tripeptide murein units (uncrosslinked, middle of chain) | periplasm | 3.4.16.4 | k141_492_17 | -
Murein polymerizing transglycosylase | 2 Undecaprenyl-diphospho-N-acetylmuramoyl-(N-acetylglucosamine)-L-ala-D-glu-meso-2,6-diaminopimeloyl-D-ala-D-ala [cytosol] → 2 H+ [cytosol] + Two linked disacharide pentapeptide murein units (uncrosslinked, middle of chain) [periplasm] + 2 Undecaprenyl diphosphate [cytosol] | several | - | k141_433_26 or k141_932_103 or k141_997_65 or (k141_433_26 and k141_762_103) or (k141_433_26 and k141_932_103) or (k141_433_26 and k141_997_65) | -
Murein crosslinking transpeptidase 1A:(A2pm->D-ala) (periplasm) | Two linked disacharide pentapeptide murein units (uncrosslinked, middle of chain) → D-Alanine + Two disacharide linked murein units, pentapeptide crosslinked tetrapeptide (A2pm->D-ala) (middle of chain) | periplasm | - | k141_433_21 or k141_868_9 or k141_997_65 or (k141_868_9 and k141_997_65) | -
Murein D,D-carboxypeptidase (murein5px4p) (periplasm) | H2O + Two disacharide linked murein units, pentapeptide crosslinked tetrapeptide (A2pm->D-ala) (middle of chain) → D-Alanine + Two disacharide linked murein units, tetrapeptide corsslinked tetrapeptide (A2pm->D-ala) (middle of chain) | periplasm | 3.4.16.4 | k141_492_17 | -
Murein crosslinking transpeptidase 1B:(A2pm->A2pm) (periplasm) | Two linked disacharide pentapeptide murein units (uncrosslinked, middle of chain) → D-Alanyl-D-alanine + Two disacharide linked murein units, pentapeptide corsslinked tripeptide (A2pm->A2pm) (middle of chain) | periplasm | - | k141_868_9 or k141_997_65 | -
Murein L,D-carboxypeptidase (murein5px3p) (periplasm) | H2O + Two disacharide linked murein units, pentapeptide corsslinked tripeptide (A2pm->A2pm) (middle of chain) → D-Alanyl-D-alanine + Two disacharide linked murein units, tripeptide crosslinked tripeptide (A2pm->A2pm) (middle of chain) | periplasm | 3.4.17.13 | - | -
Murein D,D-carboxypeptidase (murein5p5p) (periplasm) | H2O + Two linked disacharide pentapeptide murein units (uncrosslinked, middle of chain) → D-Alanine + Two linked disacharide pentapeptide and tetrapeptide murein units (uncrosslinked, middle of chain) | periplasm | 3.4.16.4 | k141_492_17 | -
Murein D,D-carboxypeptidase (murein5p4p) (periplasm) | H2O + Two linked disacharide pentapeptide and tetrapeptide murein units (uncrosslinked, middle of chain) → D-Alanine + Two linked disacharide tetrapeptide murein units (uncrosslinked, middle of chain) | periplasm | 3.4.16.4 | k141_492_17 | -
Murein polymerizing transglycosylase 2 (three linked units) | Two linked disacharide pentapeptide murein units (uncrosslinked, middle of chain) [periplasm] + Undecaprenyl-diphospho-N-acetylmuramoyl-(N-acetylglucosamine)-L-ala-D-glu-meso-2,6-diaminopimeloyl-D-ala-D-ala [cytosol] → H+ [cytosol] + Three linked disacharide pentapeptide murein units (uncrosslinked, middle of chain) [periplasm] + Undecaprenyl diphosphate [cytosol] | several | - | k141_379_15 or k141_433_26 or k141_932_103 or k141_997_65 or (k141_433_26 and k141_762_103) or (k141_433_26 and k141_932_103) or (k141_433_26 and k141_997_65) | -
Murein crosslinking transpeptidase 1A:(A2pm->D-ala) (periplasm) | Three linked disacharide pentapeptide murein units (uncrosslinked, middle of chain) → 2 D-Alanine + Three disacharide linked murein units (pentapeptide crosslinked tetrapeptide (A2pm->D-ala) tetrapeptide corsslinked tetrapeptide (A2pm->D-ala)) (middle of chain) | periplasm | - | k141_433_21 or k141_868_9 or k141_997_65 or (k141_868_9 and k141_997_65) | -
Murein D,D-carboxypeptidase (murein5px4px4p) (periplasm) | H2O + Three disacharide linked murein units (pentapeptide crosslinked tetrapeptide (A2pm->D-ala) tetrapeptide corsslinked tetrapeptide (A2pm->D-ala)) (middle of chain) → D-Alanine + Three disacharide linked murein units (tetrapeptide crosslinked tetrapeptide (A2pm->D-ala) & tetrapeptide corsslinked tetrapeptide (A2pm->D-ala)) (middle of chain) | periplasm | 3.4.16.4 | k141_492_17 | -

Genes: k141_433_21, k141_868_9, k141_997_65, k141_492_17, k141_433_26, k141_932_103, k141_762_103, k141_379_15

Subsystem: Murein Biosynthesis